# Folate biosynthesis - Escherichia coli K-12 MDS42
KEGG pathway ecok00790
Organism: Escherichia coli K-12 MDS42 (Prokaryotes > Bacteria > Enterobacteria > Escherichia)
Projected from a reference pathway through KEGG orthologs, so not all of it need apply to this organism.
Class: Metabolism > Metabolism of cofactors and vitamins

## Tetrahydrofolate biosynthesis, GTP => THF (module M00126, complete in this genome)
(1) GTP => Formamidopyrimidine nucleoside triphosphate. GTP + H2O <=> Formamidopyrimidine nucleoside triphosphate (R00428, EC 3.5.4.16). Catalysed by GTP cyclohydrolase IA: folE (ECMDS42_1722).
(2) Formamidopyrimidine nucleoside triphosphate => 2,5-Diaminopyrimidine nucleoside triphosphate. Formamidopyrimidine nucleoside triphosphate + H2O <=> 2,5-Diaminopyrimidine nucleoside triphosphate + Formate (R05046, EC 3.5.4.16). Catalysed by GTP cyclohydrolase IA: folE.
(3) 2,5-Diaminopyrimidine nucleoside triphosphate <=> 2,5-Diamino-6-(5'-triphosphoryl-3',4'-trihydroxy-2'-oxopentyl)-amino-4-oxopyrimidine (R05048, EC 3.5.4.16). Catalysed by GTP cyclohydrolase IA: folE.
(4) 2,5-Diamino-6-(5'-triphosphoryl-3',4'-trihydroxy-2'-oxopentyl)-amino-4-oxopyrimidine => 7,8-Dihydroneopterin 3'-triphosphate. 7,8-Dihydroneopterin 3'-triphosphate + H2O <=> 2,5-Diamino-6-(5'-triphosphoryl-3',4'-trihydroxy-2'-oxopentyl)-amino-4-oxopyrimidine (R04639, EC 3.5.4.16). Catalysed by GTP cyclohydrolase IA: folE.
(5) 7,8-Dihydroneopterin 3'-triphosphate => Dihydroneopterin phosphate. 7,8-Dihydroneopterin 3'-triphosphate + H2O <=> Dihydroneopterin phosphate + Diphosphate (R04638, EC 3.6.1.67). Catalysed by dihydroneopterin triphosphate diphosphatase: nudB (ECMDS42_1542).
(6) Dihydroneopterin phosphate => 7,8-Dihydroneopterin. Reaction R04621. No gene is listed for this step.
  Alternative to steps 5-6: 7,8-Dihydroneopterin 3'-triphosphate => 7,8-Dihydroneopterin. 7,8-Dihydroneopterin 3'-triphosphate + 3 H2O <=> 7,8-Dihydroneopterin + 3 Orthophosphate (R04620, EC 3.1.3.1). Catalysed by alkaline phosphatase: phoA (ECMDS42_0283).
(7) 7,8-Dihydroneopterin => 6-(Hydroxymethyl)-7,8-dihydropterin. 7,8-Dihydroneopterin <=> Glycolaldehyde + 6-(Hydroxymethyl)-7,8-dihydropterin (R03504, EC 4.1.2.25). Catalysed by 7,8-dihydroneopterin aldolase/epimerase/oxygenase: folB (ECMDS42_2527).
(8) 6-(Hydroxymethyl)-7,8-dihydropterin => 6-Hydroxymethyl-7,8-dihydropterin diphosphate. ATP + 6-(Hydroxymethyl)-7,8-dihydropterin <=> AMP + 6-Hydroxymethyl-7,8-dihydropterin diphosphate (R03503, EC 2.7.6.3). Catalysed by 2-amino-4-hydroxy-6-hydroxymethyldihydropteridine diphosphokinase: folK (ECMDS42_0133).
(9) From the product of step 7: 6-(Hydroxymethyl)-7,8-dihydropterin => Dihydropteroate. 6-(Hydroxymethyl)-7,8-dihydropterin + 4-Aminobenzoate <=> Dihydropteroate + H2O (R03066, EC 2.5.1.15). Catalysed by dihydropteroate synthase: folP (ECMDS42_2645).
(10) From the product of step 8: 6-Hydroxymethyl-7,8-dihydropterin diphosphate => Dihydropteroate. 6-Hydroxymethyl-7,8-dihydropterin diphosphate + 4-Aminobenzoate <=> Diphosphate + Dihydropteroate (R03067, EC 2.5.1.15). Catalysed by dihydropteroate synthase: folP.
(11) Dihydropteroate => Dihydrofolate. ATP + Dihydropteroate + L-Glutamate <=> ADP + Orthophosphate + Dihydrofolate (R02237, EC 6.3.2.12, 6.3.2.17). Catalysed by dihydrofolate synthase / folylpolyglutamate synthase: folC (ECMDS42_1886).
(12) Dihydrofolate <=> Tetrahydrofolate. Tetrahydrofolate + NAD+ <=> Dihydrofolate + NADH + H+ (R00936, EC 1.5.1.3). Catalysed by dihydrofolate reductase: folA (ECMDS42_0041); dihydromonapterin reductase / dihydrofolate reductase: folM (ECMDS42_1276). Alternatively: Tetrahydrofolate + NADP+ <=> Dihydrofolate + NADPH + H+ (R00939, EC 1.5.1.3). Catalysed by dihydrofolate reductase: folA; dihydromonapterin reductase / dihydrofolate reductase: folM.

## PreQ1 biosynthesis, GTP => 7-Aminomethyl-7-deazaguanine (module M00988, complete in this genome)
(1) GTP => Formamidopyrimidine nucleoside triphosphate. Reaction R00428 (folE), as in step 1 of module M00126.
(2) Formamidopyrimidine nucleoside triphosphate => 2,5-Diaminopyrimidine nucleoside triphosphate. Reaction R05046 (folE), as in step 2 of module M00126.
(3) 2,5-Diaminopyrimidine nucleoside triphosphate => 2,5-Diamino-6-(5'-triphosphoryl-3',4'-trihydroxy-2'-oxopentyl)-amino-4-oxopyrimidine. Reaction R05048 (folE), as in step 3 of module M00126.
(4) 2,5-Diamino-6-(5'-triphosphoryl-3',4'-trihydroxy-2'-oxopentyl)-amino-4-oxopyrimidine => 7,8-Dihydroneopterin 3'-triphosphate. Reaction R04639 (folE), as in step 4 of module M00126.
(5) 7,8-Dihydroneopterin 3'-triphosphate => 6-Carboxy-5,6,7,8-tetrahydropterin. 7,8-Dihydroneopterin 3'-triphosphate + H2O <=> 6-Carboxy-5,6,7,8-tetrahydropterin + Acetaldehyde + Triphosphate (R09959, EC 4.1.2.50). Catalysed by 6-pyruvoyltetrahydropterin/6-carboxytetrahydropterin synthase: ygcM (ECMDS42_2270).
(6) 6-Carboxy-5,6,7,8-tetrahydropterin => 7-Carboxy-7-carbaguanine. 6-Carboxy-5,6,7,8-tetrahydropterin <=> 7-Carboxy-7-carbaguanine + Ammonia (R10002, EC 4.3.99.3). Catalysed by 7-carboxy-7-deazaguanine synthase: ygcF (ECMDS42_2281).
(7) 7-Carboxy-7-carbaguanine => 7-Cyano-7-carbaguanine. 2 ATP + Ammonia + 7-Carboxy-7-carbaguanine <=> 2 AMP + 2 Diphosphate + 7-Cyano-7-carbaguanine (R09978, EC 6.3.4.20). Catalysed by 7-cyano-7-deazaguanine synthase: ybaX (ECMDS42_0343).
(8) 7-Cyano-7-carbaguanine => 7-Aminomethyl-7-carbaguanine. 7-Aminomethyl-7-carbaguanine + 2 NADP+ <=> 7-Cyano-7-carbaguanine + 2 NADPH + 2 H+ (R07605, EC 1.7.1.13). Catalysed by 7-cyano-7-deazaguanine reductase: yqcD (ECMDS42_2299).

## Molybdenum cofactor biosynthesis, GTP => molybdenum cofactor (module M00880, complete in this genome)
(1) GTP => (8S)-3',8-Cyclo-7,8-dihydroguanosine 5'-triphosphate. GTP + S-Adenosyl-L-methionine + Reduced acceptor <=> (8S)-3',8-Cyclo-7,8-dihydroguanosine 5'-triphosphate + 5'-Deoxyadenosine + L-Methionine + Acceptor (R09394, EC 4.1.99.22). Catalysed by GTP 3',8-cyclase: moaA (ECMDS42_0631).
(2) (8S)-3',8-Cyclo-7,8-dihydroguanosine 5'-triphosphate => Precursor Z. (8S)-3',8-Cyclo-7,8-dihydroguanosine 5'-triphosphate + H2O <=> Precursor Z + Diphosphate (R11372, EC 4.6.1.17). Catalysed by cyclic pyranopterin monophosphate synthase: moaC (ECMDS42_0633).
(3) Precursor Z => Molybdopterin. Precursor Z + 2 Thiocarboxy-[sulfur-carrier protein] <=> Molybdopterin + 2 Sulfur-carrier protein (R09395, EC 2.8.1.12). Catalysed by molybdopterin synthase catalytic subunit: moaE (ECMDS42_0635).
(4) Molybdopterin => Adenylated molybdopterin. ATP + Molybdopterin <=> Diphosphate + Adenylated molybdopterin (R09726, EC 2.7.7.75). Catalysed by molybdopterin adenylyltransferase: moaB (ECMDS42_0632); molybdopterin adenylyltransferase: mog (ECMDS42_0009).
(5) Adenylated molybdopterin => Molybdoenzyme molybdenum cofactor. Adenylated molybdopterin + Molybdate <=> Molybdoenzyme molybdenum cofactor + AMP + H2O (R09735, EC 2.10.1.1). Catalysed by molybdopterin molybdotransferase: moeA (ECMDS42_0678).

## Further reactions
  GTP => 2,5-Diamino-6-(5-phospho-D-ribosylamino)pyrimidin-4(3H)-one. GTP + 4 H2O <=> Formate + 2,5-Diamino-6-(5-phospho-D-ribosylamino)pyrimidin-4(3H)-one + 2 Orthophosphate (R00425, EC 3.5.4.25). Catalysed by GTP cyclohydrolase II: ribA (ECMDS42_1075).
  7,8-Dihydroneopterin 3'-triphosphate => 6-Pyruvoyltetrahydropterin. 7,8-Dihydroneopterin 3'-triphosphate <=> 6-Pyruvoyltetrahydropterin + Triphosphate (R04286, EC 4.2.3.12). Catalysed by 6-pyruvoyltetrahydropterin/6-carboxytetrahydropterin synthase: ygcM.
  7,8-Dihydroneopterin 3'-triphosphate <=> 7,8-Dihydromonapterin 3'-triphosphate (R11082, EC 5.1.99.7). Catalysed by D-erythro-7,8-dihydroneopterin triphosphate epimerase: folX (ECMDS42_1874).
  7,8-Dihydroneopterin => 7,8-Dihydroxanthopterin. 7,8-Dihydroneopterin + Oxygen <=> 7,8-Dihydroxanthopterin + Formate + Glycolaldehyde (R11037, EC 1.13.11.81). Catalysed by 7,8-dihydroneopterin aldolase/epimerase/oxygenase: folB.
  7,8-Dihydroneopterin <=> 7,8-Dihydromonapterin (R11073, EC 5.1.99.8). Catalysed by 7,8-dihydroneopterin aldolase/epimerase/oxygenase: folB.
  7,8-Dihydromonapterin => 5,6,7,8-Tetrahydromonapterin. 5,6,7,8-Tetrahydromonapterin + NADP+ <=> 7,8-Dihydromonapterin + NADPH + H+ (R11019, EC 1.5.1.50). Catalysed by dihydromonapterin reductase / dihydrofolate reductase: folM.
  Dihydrofolate <=> Folate. Dihydrofolate + NAD+ <=> Folate + NADH + H+ (R02235, EC 1.5.1.3). Catalysed by dihydrofolate reductase: folA.
  Folate => Tetrahydrofolate. Tetrahydrofolate + 2 NAD+ <=> Folate + 2 NADH + 2 H+ (R00937, EC 1.5.1.3). Catalysed by dihydrofolate reductase: folA.
  Tetrahydrofolate <=> THF-L-glutamate. ATP + Tetrahydrofolate + L-Glutamate <=> ADP + Orthophosphate + THF-L-glutamate (R00942, EC 6.3.2.17). Catalysed by dihydrofolate synthase / folylpolyglutamate synthase: folC.
  Folate => Tetrahydrofolate. Tetrahydrofolate + 2 NADP+ <=> Folate + 2 NADPH + 2 H+ (R00940, EC 1.5.1.3). Catalysed by dihydrofolate reductase: folA.
  Dihydrofolate <=> Folate. Dihydrofolate + NADP+ <=> Folate + NADPH + H+ (R02236, EC 1.5.1.3). Catalysed by dihydrofolate reductase: folA.
  7,8-Dihydrobiopterin => Tetrahydrobiopterin. Tetrahydrobiopterin + NADP+ <=> 7,8-Dihydrobiopterin + NADPH + H+ (R11765, EC 1.5.1.3). Catalysed by dihydrofolate reductase: folA.
  Molybdoenzyme molybdenum cofactor => Guanylyl molybdenum cofactor. Molybdoenzyme molybdenum cofactor + GTP <=> Guanylyl molybdenum cofactor + Diphosphate (R11581, EC 2.7.7.77). Catalysed by molybdenum cofactor guanylyltransferase: mobA (ECMDS42_3295).
  Molybdoenzyme molybdenum cofactor => Cytidylyl molybdenum cofactor. Molybdoenzyme molybdenum cofactor + CTP <=> Cytidylyl molybdenum cofactor + Diphosphate (R11582, EC 2.7.7.76). Catalysed by molybdenum cofactor cytidylyltransferase: ygfJ (ECMDS42_2377).
  Chorismate => 4-Amino-4-deoxychorismate. Chorismate + L-Glutamine <=> 4-Amino-4-deoxychorismate + L-Glutamate (R01716, EC 2.6.1.85). Catalysed by para-aminobenzoate synthetase component II: pabA (ECMDS42_2807); para-aminobenzoate synthetase component I: pabB (ECMDS42_1486).
  4-Amino-4-deoxychorismate => 4-Aminobenzoate. 4-Amino-4-deoxychorismate <=> 4-Aminobenzoate + Pyruvate (R05553, EC 4.1.3.38). Catalysed by 4-amino-4-deoxychorismate lyase: pabC (ECMDS42_0917).
  THF-polyglutamate <=> THF-polyglutamate. ATP + THF-polyglutamate(n) + L-Glutamate <=> ADP + Orthophosphate + THF-polyglutamate(n+1) (R04241, EC 6.3.2.17). Catalysed by dihydrofolate synthase / folylpolyglutamate synthase: folC.

## Compounds on the reference map, across all species
GTP; Tetrahydrofolate; 5-Phospho-alpha-D-ribose 1-diphosphate; 4-Hydroxybenzoate; Chorismate; Glycolaldehyde; Dihydrobiopterin; Tetrahydrobiopterin; Dihydrofolate; Folate; 4-Aminobenzoate; Sepiapterin; Dihydropteroate; 5,6,7,8-Tetrahydromethanopterin; 6-(Hydroxymethyl)-7,8-dihydropterin; 2,5-Diamino-6-(5-phospho-D-ribosylamino)pyrimidin-4(3H)-one; Pyrimidodiazepine; 7,8-Dihydrobiopterin; THF-polyglutamate; 6-Pyruvoyltetrahydropterin; 6-Lactoyl-5,6,7,8-tetrahydropterin; 6-Hydroxymethyl-7,8-dihydropterin diphosphate; 7,8-Dihydroneopterin; 7,8-Dihydroneopterin 3'-triphosphate; Formamidopyrimidine nucleoside triphosphate; 2,5-Diaminopyrimidine nucleoside triphosphate; Molybdopterin; Dihydroneopterin phosphate; Neopterin; 7,8-Dihydromethanopterin; 2,5-Diamino-6-(5'-triphosphoryl-3',4'-trihydroxy-2'-oxopentyl)-amino-4-oxopyrimidine; Biopterin; THF-L-glutamate; 4-Amino-4-deoxychorismate; 4a-Hydroxytetrahydrobiopterin; 7-Cyano-7-carbaguanine; 7-Aminomethyl-7-carbaguanine; Molybdoenzyme molybdenum cofactor; Precursor Z; Tetrahydrosarcinapterin; Adenylated molybdopterin; Guanylyl molybdenum cofactor; 6-Carboxy-5,6,7,8-tetrahydropterin; 7-Carboxy-7-carbaguanine; L-threo-Tetrahydrobiopterin; 4-(beta-D-Ribofuranosyl)aniline 5'-phosphate; N-[(7,8-Dihydropterin-6-yl)methyl]-4-(beta-D-ribofuranosyl)aniline 5'-phosphate; 7,8-Dihydroneopterin 2'-phosphate; 7,8-Dihydroneopterin 2',3'-cyclic phosphate; 5,6,7,8-Tetrahydromonapterin; 7,8-Dihydromonapterin; 7,8-Dihydroxanthopterin; 7,8-Dihydromonapterin 3'-triphosphate; 4-(beta-D-Ribofuranosyl)phenol 5'-phosphate; (8S)-3',8-Cyclo-7,8-dihydroguanosine 5'-triphosphate; Cytidylyl molybdenum cofactor; Thio-molybdenum cofactor; 6-(1'-Hydroxy-2'-oxopropyl)-tetrahydropterin

## Modules complete in this genome
  Tetrahydrofolate biosynthesis, GTP => THF (M00126)
  Molybdenum cofactor biosynthesis, GTP => molybdenum cofactor (M00880)
  PreQ1 biosynthesis, GTP => 7-Aminomethyl-7-deazaguanine (M00988)

## Related pathways
  Purine metabolism; Benzoate degradation; Phenylalanine, tyrosine and tryptophan biosynthesis; One carbon pool by folate; Methane metabolism
